Pathway: Metabolic pathways - Alteromonas sp. RKMC-009 (part 6 of 9)
KEGG pathway alr01100
Organism: Alteromonas sp. RKMC-009 (Prokaryotes > Bacteria > other Gammaproteobacteria > Alteromonas)
Derived from the reference map by orthology, which does not show that the pathway is active here.

## Further reactions
* p-Tolualdehyde <=> Toluate. p-Tolualdehyde + NADP+ + H2O <=> Toluate + NADPH + H+ (R05289, EC 1.2.1.28). Catalysed by benzaldehyde dehydrogenase (NAD): DS731_05620.
* 2-Methylbenzaldehyde <=> o-Toluate. 2-Methylbenzaldehyde + NADP+ + H2O <=> o-Toluate + NADPH + H+ (R05663, EC 1.2.1.28). Catalysed by benzaldehyde dehydrogenase (NAD): DS731_05620.
* 3-Methylbenzaldehyde <=> m-Methylbenzoate. 3-Methylbenzaldehyde + NADP+ + H2O <=> m-Methylbenzoate + NADPH + H+ (R05664, EC 1.2.1.28). Catalysed by benzaldehyde dehydrogenase (NAD): DS731_05620.
* 5-Carboxy-2-pentenoyl-CoA <=> (3S)-3-Hydroxyadipyl-CoA. 5-Carboxy-2-pentenoyl-CoA + H2O <=> (3S)-3-Hydroxyadipyl-CoA (R06942, EC 4.2.1.17). Catalysed by 3-hydroxyacyl-CoA dehydrogenase / enoyl-CoA hydratase / 3-hydroxybutyryl-CoA epimerase: fadJ; 3-hydroxyacyl-CoA dehydrogenase / enoyl-CoA hydratase / 3-hydroxybutyryl-CoA epimerase / enoyl-CoA isomerase: fadB.
* (3S)-3-Hydroxyadipyl-CoA <=> 3-Oxoadipyl-CoA. (3S)-3-Hydroxyadipyl-CoA + NAD+ <=> 3-Oxoadipyl-CoA + NADH + H+ (R06941, EC 1.1.1.35). Catalysed by 3-hydroxyacyl-CoA dehydrogenase / enoyl-CoA hydratase / 3-hydroxybutyryl-CoA epimerase: fadJ; 3-hydroxyacyl-CoA dehydrogenase / enoyl-CoA hydratase / 3-hydroxybutyryl-CoA epimerase / enoyl-CoA isomerase: fadB.
* 3-Oxoadipyl-CoA <=> Succinyl-CoA. Succinyl-CoA + Acetyl-CoA <=> CoA + 3-Oxoadipyl-CoA (R00829, EC 2.3.1.16). Catalysed by acetyl-CoA acyltransferase: fadA, fadI.
* Coproporphyrin III <=> Fe-coproporphyrin III. Fe-coproporphyrin III + 2 H+ <=> Coproporphyrin III + Fe2+ (R11329, EC 4.99.1.9). Catalysed by protoporphyrin/coproporphyrin ferrochelatase: DS731_02515.
* L-Tryptophan <=> L-Formylkynurenine. L-Tryptophan + Oxygen <=> L-Formylkynurenine (R00678, EC 1.13.11.11). Catalysed by tryptophan 2,3-dioxygenase: DS731_06955.
* Oxaloacetate <=> L-Aspartate. L-Aspartate + 2-Oxoglutarate <=> Oxaloacetate + L-Glutamate (R00355, EC 2.6.1.1). Catalysed by aspartate aminotransferase: DS731_11670.
* Pyruvate <=> L-Alanine. L-Alanine + 2-Oxoglutarate <=> Pyruvate + L-Glutamate (R00258, EC 2.6.1.2). Catalysed by alanine-synthesizing transaminase: DS731_11800.
* Anthraniloyl-CoA <=> 2-Methylquinolin-4-ol. Anthraniloyl-CoA + 2 Malonyl-CoA <=> 2-Methylquinolin-4-ol + 3 CO2 + 3 CoA (R12049, EC 2.3.1.-). Catalysed by acyl carrier protein: acpP (DS731_11890), DS731_16685, DS731_16750.
* Indoleglycerol phosphate <=> Indole. Indoleglycerol phosphate <=> Indole + D-Glyceraldehyde 3-phosphate (R02340, EC 4.2.1.20). Catalysed by tryptophan synthase alpha chain: trpA; tryptophan synthase beta chain: trpB.
* Acetate <=> Acetyl phosphate. ATP + Acetate <=> ADP + Acetyl phosphate (R00315, EC 2.7.2.1). Catalysed by acetate kinase: DS731_21900.
* Acetate <=> Acetyl-CoA. ATP + Acetate + CoA <=> AMP + Diphosphate + Acetyl-CoA (R00235, EC 6.2.1.1). Catalysed by acetyl-CoA synthetase: acs (DS731_18030).
* 5,10-Methylenetetrahydrofolate <=> 5-Methyltetrahydrofolate. 5-Methyltetrahydrofolate + NAD+ <=> 5,10-Methylenetetrahydrofolate + NADH + H+ (R07168, EC 1.5.1.54). Catalysed by methylenetetrahydrofolate reductase (NADH): metF (DS731_03015).
* D-Galactonate <=> 2-Dehydro-3-deoxy-D-galactonate. D-Galactonate <=> 2-Dehydro-3-deoxy-D-galactonate + H2O (R03033, EC 4.2.1.6). Catalysed by galactonate dehydratase: DS731_03850.
* Thiamin monophosphate <=> Thiamine. Thiamin monophosphate + H2O <=> Thiamine + Orthophosphate (R02135, EC 3.1.3.1, 3.1.3.100). Catalysed by alkaline phosphatase: DS731_13500, DS731_13505, DS731_14795; ribosome biogenesis GTPase / thiamine phosphate phosphatase: rsgA (DS731_18615).
* 2-trans,6-trans-Farnesal <=> Farnesoic acid. 2-trans,6-trans-Farnesal + NAD+ + H2O <=> Farnesoic acid + NADH + H+ (R08146, EC 1.2.1.3). Catalysed by aldehyde dehydrogenase (NAD+): DS731_12785, DS731_18425.
* Starch <=> Maltodextrin. Starch + n H2O <=> (n+1) Maltodextrin (R11261, EC 3.2.1.68). Catalysed by isoamylase: DS731_09610.
* L-Threonine <=> 2-Oxobutanoate. L-Threonine <=> 2-Oxobutanoate + Ammonia (R00996, EC 4.3.1.19). Catalysed by threonine dehydratase: ilvA (DS731_21275).
* S-Adenosyl-L-homocysteine <=> S-Ribosyl-L-homocysteine. S-Adenosyl-L-homocysteine + H2O <=> S-Ribosyl-L-homocysteine + Adenine (R00194, EC 3.2.2.9). Catalysed by adenosylhomocysteine nucleosidase: DS731_16150, DS731_17040, DS731_20065.
* L-Tryptophan <=> 7-Chloro-L-tryptophan. L-Tryptophan + FADH2 + Cl- + Oxygen + H+ <=> 7-Chloro-L-tryptophan + FAD + 2 H2O (R09570, EC 1.14.19.9). Catalysed by tryptophan 7-halogenase: DS731_05125, DS731_05130, DS731_10490, DS731_16505, DS731_16510, DS731_16555, DS731_20230, DS731_20235.
* 7,8-Dihydroneopterin 3'-triphosphate <=> 6-Pyruvoyltetrahydropterin. 7,8-Dihydroneopterin 3'-triphosphate <=> 6-Pyruvoyltetrahydropterin + Triphosphate (R04286, EC 4.2.3.12). Catalysed by 6-pyruvoyltetrahydropterin/6-carboxytetrahydropterin synthase: queD.
* (2R)-3-Sulfolactate <=> 3-Sulfopyruvate. (2R)-3-Sulfolactate + NAD+ <=> 3-Sulfopyruvate + NADH + H+ (R07136, EC 1.1.1.37). Catalysed by malate dehydrogenase: mdh.
* 3-Oxopropanoate <=> Acetyl-CoA. 3-Oxopropanoate + CoA + NAD+ <=> Acetyl-CoA + CO2 + NADH + H+ (R00705, EC 1.2.1.18, 1.2.1.27). Catalysed by malonate-semialdehyde dehydrogenase (acetylating) / methylmalonate-semialdehyde dehydrogenase: DS731_10595.
* 3-Oxopropanoate <=> Acetyl-CoA. 3-Oxopropanoate + CoA + NADP+ <=> Acetyl-CoA + CO2 + NADPH + H+ (R00706, EC 1.2.1.18). Catalysed by malonate-semialdehyde dehydrogenase (acetylating) / methylmalonate-semialdehyde dehydrogenase: DS731_10595.
* Reduced FMN <=> FMN. Reduced FMN + NAD+ <=> FMN + NADH + H+ (R05705, EC 1.5.1.41). Catalysed by NAD(P)H-flavin reductase: DS731_18245.
* 2-Hydroxy-5-carboxymethylmuconate semialdehyde <=> 5-Carboxymethyl-2-hydroxymuconate. 2-Hydroxy-5-carboxymethylmuconate semialdehyde + NAD+ + H2O <=> 5-Carboxymethyl-2-hydroxymuconate + NADH + H+ (R04418, EC 1.1.1.312). Catalysed by 2-hydroxy-4-carboxymuconate semialdehyde hemiacetal dehydrogenase: DS731_01475.
* 2,3-Dihydroxy-p-cumate <=> 2-Hydroxy-3-carboxy-6-oxo-7-methylocta-2,4-dienoate. 2,3-Dihydroxy-p-cumate + Oxygen <=> 2-Hydroxy-3-carboxy-6-oxo-7-methylocta-2,4-dienoate (R05248, EC 1.13.11.-). Catalysed by 2,3-dihydroxy-p-cumate/2,3-dihydroxybenzoate 3,4-dioxygenase: DS731_01400.
* L-Ribulose 5-phosphate <=> D-Xylulose 5-phosphate (R05850, EC 5.1.3.4). Catalysed by L-ribulose-5-phosphate 4-epimerase: DS731_20470.
* Acetoacetate <=> (R)-3-Hydroxybutanoate. (R)-3-Hydroxybutanoate + NAD+ <=> Acetoacetate + NADH + H+ (R01361, EC 1.1.1.30). Catalysed by 3-hydroxybutyrate dehydrogenase: DS731_08605.
* L-Serine <=> Pyruvate. L-Serine <=> Pyruvate + Ammonia (R00220, EC 4.3.1.17, 4.3.1.19). Catalysed by L-serine dehydratase: DS731_10745; threonine dehydratase: ilvA.
* 3-Aminopropanal <=> beta-Alanine. 3-Aminopropanal + NAD+ + H2O <=> beta-Alanine + NADH + H+ (R00904, EC 1.2.1.3). Catalysed by aldehyde dehydrogenase (NAD+): DS731_12785, DS731_18425.
* 8-Amino-7-(carboxyamino)nonanoate <=> Dethiobiotin. 8-Amino-7-(carboxyamino)nonanoate + ATP <=> Dethiobiotin + ADP + Orthophosphate (R12934, EC 6.3.3.3). Catalysed by dethiobiotin synthetase: bioD.
* Decaprenol phosphate + UDP-N-acetyl-D-glucosamine <=> GlcNAc-pyrophosphoryldecaprenol. UDP-N-acetyl-D-glucosamine + Decaprenol phosphate <=> UMP + GlcNAc-pyrophosphoryldecaprenol (R12075, EC 2.7.8.35). Catalysed by UDP-GlcNAc:undecaprenyl-phosphate/decaprenyl-phosphate GlcNAc-1-phosphate transferase: DS731_05990.
* 1D-myo-Inositol 3-phosphate <=> myo-Inositol. 1D-myo-Inositol 3-phosphate + H2O <=> myo-Inositol + Orthophosphate (R01187, EC 3.1.3.25). Catalysed by myo-inositol-1(or 4)-monophosphatase: suhB (DS731_14715).
* L-Arginine <=> Agmatine. L-Arginine <=> Agmatine + CO2 (R00566, EC 4.1.1.19). Catalysed by arginine decarboxylase: speA (DS731_20535).
* 6-Phospho-D-gluconate <=> 2-Dehydro-3-deoxy-6-phospho-D-gluconate. 6-Phospho-D-gluconate <=> 2-Dehydro-3-deoxy-6-phospho-D-gluconate + H2O (R02036, EC 4.2.1.12). Catalysed by phosphogluconate dehydratase: DS731_09565.
* (S)-Malate <=> Pyruvate + CO2. (S)-Malate + NADP+ <=> Pyruvate + CO2 + NADPH + H+ (R00216, EC 1.1.1.40). Catalysed by malate dehydrogenase (oxaloacetate-decarboxylating)(NADP+): DS731_03030.
* sn-Glycerol 3-phosphate <=> 1-Acyl-sn-glycerol 3-phosphate. sn-Glycerol 3-phosphate + Acyl-CoA <=> 1-Acyl-sn-glycerol 3-phosphate + CoA (R00851, EC 2.3.1.15). Catalysed by glycerol-3-phosphate O-acyltransferase: DS731_21265.
* 1-Acyl-sn-glycerol 3-phosphate <=> Phosphatidate. Phosphatidate + CoA <=> 1-Acyl-sn-glycerol 3-phosphate + Acyl-CoA (R02241, EC 2.3.1.51). Catalysed by 1-acyl-sn-glycerol-3-phosphate acyltransferase: DS731_16280; TAG lipase / steryl ester hydrolase / phospholipase A2 / LPA acyltransferase: DS731_13700.
* 1,2-Diacyl-sn-glycerol <=> Triacylglycerol. Triacylglycerol + CoA <=> 1,2-Diacyl-sn-glycerol + Acyl-CoA (R02251, EC 2.3.1.20). Catalysed by wax synthase / diacylglycerol O-acyltransferase: DS731_13685.
* 2,5-Dioxopentanoate <=> 2-Oxoglutarate. 2,5-Dioxopentanoate + NADP+ + H2O <=> 2-Oxoglutarate + NADPH + H+ (R00264, EC 1.2.1.3). Catalysed by aldehyde dehydrogenase (NAD+): DS731_12785, DS731_18425.
* (S)-1-Pyrroline-5-carboxylate <=> L-Proline. L-Proline + NAD+ <=> (S)-1-Pyrroline-5-carboxylate + NADH + H+ (R01248, EC 1.5.1.2). Catalysed by pyrroline-5-carboxylate reductase: DS731_15835.
* 3-(Methylthio)propanoyl-CoA <=> 3-(Methylthio)acryloyl-CoA. 3-(Methylthio)propanoyl-CoA + Acceptor <=> 3-(Methylthio)acryloyl-CoA + Reduced acceptor (R11130, EC 1.3.99.41). Catalysed by 3-(methylsulfanyl)propanoyl-CoA dehydrogenase: DS731_03820.
* 1,6-Anhydro-N-acetyl-beta-muramate <=> N-Acetylmuramic acid 6-phosphate. ATP + 1,6-Anhydro-N-acetyl-beta-muramate + H2O <=> ADP + N-Acetylmuramic acid 6-phosphate (R12755, EC 2.7.1.170). Catalysed by anhydro-N-acetylmuramic acid kinase: DS731_20115.
* Prephenate <=> 3-(4-Hydroxyphenyl)pyruvate. Prephenate + NAD+ <=> 3-(4-Hydroxyphenyl)pyruvate + CO2 + NADH + H+ (R01728, EC 1.3.1.12). Catalysed by chorismate mutase / prephenate dehydrogenase: tyrA.
* alpha-D-Glucose 6-phosphate <=> D-Glucose 1-phosphate. D-Glucose 1-phosphate <=> alpha-D-Glucose 6-phosphate (R00959, EC 5.4.2.2). Catalysed by phosphoglucomutase: DS731_13105.
* Benzaldehyde <=> Benzoate. Benzaldehyde + NAD+ + H2O <=> Benzoate + NADH + H+ (R01419, EC 1.2.1.28). Catalysed by benzaldehyde dehydrogenase (NAD): DS731_05620.
* Pectin <=> Pectate. Pectin + n H2O <=> n Methanol + Pectate (R02362, EC 3.1.1.11). Catalysed by pectinesterase: DS731_01770, DS731_15675.
* L-Arogenate <=> L-Phenylalanine. L-Arogenate <=> L-Phenylalanine + H2O + CO2 (R00691, EC 4.2.1.51). Catalysed by chorismate mutase / prephenate dehydratase: pheA.
* Choline <=> Betaine aldehyde. Choline + Acceptor <=> Betaine aldehyde + Reduced acceptor (R01025, EC 1.1.99.1). Catalysed by choline dehydrogenase: betA (DS731_07870).
* UDP-alpha-D-galactose <=> UDP-alpha-D-galactofuranose (R00505, EC 5.4.99.9). Catalysed by UDP-galactopyranose mutase: glf (DS731_20175).
* Hexadecanoic acid <=> Palmitoyl-CoA. ATP + Hexadecanoic acid + CoA <=> AMP + Palmitoyl-CoA + Diphosphate (R01280, EC 6.2.1.3). Catalysed by long-chain-fatty-acid---CoA ligase: DS731_09030, fadD (DS731_13775).
* D-Ribose 5-phosphate <=> 5-Phospho-alpha-D-ribose 1-diphosphate. ATP + D-Ribose 5-phosphate <=> AMP + 5-Phospho-alpha-D-ribose 1-diphosphate (R01049, EC 2.7.6.1). Catalysed by ribose-phosphate pyrophosphokinase: DS731_13205.
* 2-Oxoadipate <=> Glutaryl-CoA. 2-Oxoadipate + CoA + NAD+ <=> Glutaryl-CoA + CO2 + NADH + H+ (R01933, EC 1.2.1.-). Catalysed by dihydrolipoyl dehydrogenase: lpdA; 2-oxoglutarate dehydrogenase E2 component (dihydrolipoamide succinyltransferase): odhB.
* 3-Dehydroshikimate <=> 3,4-Dihydroxybenzoate. 3-Dehydroshikimate <=> 3,4-Dihydroxybenzoate + H2O (R01627, EC 4.2.1.118). Catalysed by 3-dehydroshikimate dehydratase: DS731_17035.
* Malonyl-[acyl-carrier protein] + Hexadecanoyl-[acp] <=> 3-Oxostearoyl-[acp]. Hexadecanoyl-[acp] + Malonyl-[acyl-carrier protein] <=> 3-Oxostearoyl-[acp] + Acyl-carrier protein + CO2 (R07762, EC 2.3.1.179, 2.3.1.41). Catalysed by 3-oxoacyl-[acyl-carrier-protein] synthase I: fabB, DS731_16745; 3-oxoacyl-[acyl-carrier-protein] synthase II: fabF, DS731_16705.
* 3-Oxostearoyl-[acp] <=> (3R)-3-Hydroxyoctadecanoyl-[acyl-carrier protein]. 3-Oxostearoyl-[acp] + NADPH + H+ <=> (3R)-3-Hydroxyoctadecanoyl-[acyl-carrier protein] + NADP+ (R07763, EC 1.1.1.100). Catalysed by 3-oxoacyl-[acyl-carrier protein] reductase: DS731_04900, DS731_06405, fabG.
* (3R)-3-Hydroxyoctadecanoyl-[acyl-carrier protein] <=> (2E)-Octadecenoyl-[acp]. (3R)-3-Hydroxyoctadecanoyl-[acyl-carrier protein] <=> (2E)-Octadecenoyl-[acp] + H2O (R07764, EC 2.3.1.-, 4.2.1.-). Catalysed by 3-hydroxyacyl-[acyl-carrier-protein] dehydratase: fabZ.
* Retinol <=> Retinal. Retinol + NAD+ <=> Retinal + NADH + H+ (R02124, EC 1.1.1.1). Catalysed by S-(hydroxymethyl)glutathione dehydrogenase / alcohol dehydrogenase: DS731_06510, DS731_20130.
* CoA <=> Acyl-carrier protein. CoA + Apo-[acyl-carrier protein] <=> Adenosine 3',5'-bisphosphate + Acyl-carrier protein (R01625, EC 2.7.8.7, 2.7.8.-). Catalysed by holo-[acyl-carrier protein] synthase: DS731_04290; 4'-phosphopantetheinyl transferase: DS731_16755.
* Acyl-carrier protein <=> Pantetheine 4'-phosphate. Acyl-carrier protein + H2O <=> Pantetheine 4'-phosphate + Apo-[acyl-carrier protein] (R01623, EC 3.1.4.14). Catalysed by acyl carrier protein phosphodiesterase: DS731_15065.
* Pantetheine 4'-phosphate <=> Dephospho-CoA. Dephospho-CoA + H2O <=> Pantetheine 4'-phosphate + AMP (R03036, EC 3.6.1.9). Catalysed by nucleoside triphosphate diphosphatase: DS731_04305.
* Acetoacetyl-CoA <=> Acetoacetate. Succinyl-CoA + Acetoacetate <=> Succinate + Acetoacetyl-CoA (R00410, EC 2.8.3.5). Catalysed by 3-oxoacid CoA-transferase subunit A: DS731_10715; 3-oxoacid CoA-transferase subunit B: DS731_10710.
* (S)-3-Hydroxybutanoyl-CoA <=> (R)-3-Hydroxybutanoyl-CoA (R03276, EC 5.1.2.3). Catalysed by 3-hydroxyacyl-CoA dehydrogenase / enoyl-CoA hydratase / 3-hydroxybutyryl-CoA epimerase: fadJ; 3-hydroxyacyl-CoA dehydrogenase / enoyl-CoA hydratase / 3-hydroxybutyryl-CoA epimerase / enoyl-CoA isomerase: fadB.
* (R)-3-Hydroxybutanoyl-CoA <=> Poly-beta-hydroxybutyrate. n (R)-3-Hydroxybutanoyl-CoA <=> Poly-beta-hydroxybutyrate + n CoA (R04254, EC 2.3.1.304). Catalysed by poly[(R)-3-hydroxyalkanoate] polymerase subunit PhaC: phaC (DS731_19115).
* Poly-beta-hydroxybutyrate <=> (R)-3-((R)-3-Hydroxybutanoyloxy)butanoate. Poly-beta-hydroxybutyrate + H2O <=> Poly[(R)-3-hydroxybutanoate]x + (R)-3-((R)-3-Hydroxybutanoyloxy)butanoate (R05118, EC 3.1.1.75). Catalysed by poly(3-hydroxybutyrate) depolymerase: phaZ (DS731_19140).
* Crotonoyl-CoA <=> Butanoyl-CoA. Butanoyl-CoA + NAD+ <=> Crotonoyl-CoA + NADH + H+ (R01171, EC 1.3.1.44). Catalysed by enoyl-[acyl-carrier protein] reductase / trans-2-enoyl-CoA reductase (NAD+): DS731_17830.
* Propanoyl-CoA <=> 2-Methylacetoacetyl-CoA. Propanoyl-CoA + Acetyl-CoA <=> CoA + 2-Methylacetoacetyl-CoA (R00927, EC 2.3.1.16). Catalysed by acetyl-CoA acyltransferase: fadA, fadI.
* Propanoyl-CoA <=> Enzyme N6-(S-propyldihydrolipoyl)lysine. Propanoyl-CoA + Enzyme N6-(dihydrolipoyl)lysine <=> CoA + Enzyme N6-(S-propyldihydrolipoyl)lysine (R10998, EC 2.3.1.168). Catalysed by 2-oxoisovalerate dehydrogenase E2 component (dihydrolipoyl transacylase): DS731_10890.
* 2,5-Dichloro-4-oxohex-2-enedioate <=> 2,5-Dichloro-carboxymethylenebut-2-en-4-olide. 2,5-Dichloro-carboxymethylenebut-2-en-4-olide + H2O <=> 2,5-Dichloro-4-oxohex-2-enedioate (R06835, EC 3.1.1.45). Catalysed by carboxymethylenebutenolidase: DS731_01260.
* L-Glutamate <=> L-Glutamine. L-Glutamine + H2O <=> L-Glutamate + Ammonia (R00256, EC 6.3.5.5). Catalysed by carbamoyl-phosphate synthase large subunit: carB; carbamoyl-phosphate synthase small subunit: DS731_13340.
* 2-Oxoglutarate <=> L-Glutamate. 2 L-Glutamate + NADP+ <=> L-Glutamine + 2-Oxoglutarate + NADPH + H+ (R00114, EC 1.4.1.13). Catalysed by glutamate synthase (NADPH) large chain: gltB; glutamate synthase (NADPH) small chain: DS731_16125.
* L-Glutamate <=> (S)-1-Pyrroline-5-carboxylate. (S)-1-Pyrroline-5-carboxylate + NAD+ + 2 H2O <=> L-Glutamate + NADH + H+ (R00707, EC 1.2.1.88). Catalysed by RHH-type transcriptional regulator, proline utilization regulon repressor / proline dehydrogenase / delta 1-pyrroline-5-carboxylate dehydrogenase: putA.
* 2-Oxoglutarate <=> L-Glutamate. L-Glutamate + NAD+ + H2O <=> 2-Oxoglutarate + Ammonia + NADH + H+ (R00243, EC 1.4.1.2). Catalysed by glutamate dehydrogenase: DS731_10995.
* Glyoxylate <=> Glycolate. Glycolate + NADP+ <=> Glyoxylate + NADPH + H+ (R00465, EC 1.1.1.79). Catalysed by glyoxylate/hydroxypyruvate reductase: DS731_12695.
* (4R)-4-Hydroxy-2-oxoglutarate <=> L-erythro-4-Hydroxyglutamate. L-erythro-4-Hydroxyglutamate + 2-Oxoglutarate <=> (4R)-4-Hydroxy-2-oxoglutarate + L-Glutamate (R05052, EC 2.6.1.1). Catalysed by aspartate aminotransferase: DS731_11670.
* L-erythro-4-Hydroxyglutamate <=> L-1-Pyrroline-3-hydroxy-5-carboxylate. L-1-Pyrroline-3-hydroxy-5-carboxylate + NAD+ + 2 H2O <=> L-erythro-4-Hydroxyglutamate + NADH + H+ (R04444, EC 1.2.1.88). Catalysed by RHH-type transcriptional regulator, proline utilization regulon repressor / proline dehydrogenase / delta 1-pyrroline-5-carboxylate dehydrogenase: putA.
* L-erythro-4-Hydroxyglutamate <=> L-1-Pyrroline-3-hydroxy-5-carboxylate. L-1-Pyrroline-3-hydroxy-5-carboxylate + NADP+ + 2 H2O <=> L-erythro-4-Hydroxyglutamate + NADPH + H+ (R04445, EC 1.2.1.88). Catalysed by RHH-type transcriptional regulator, proline utilization regulon repressor / proline dehydrogenase / delta 1-pyrroline-5-carboxylate dehydrogenase: putA.
* L-erythro-4-Hydroxyglutamate <=> L-4-Hydroxyglutamate semialdehyde. L-erythro-4-Hydroxyglutamate + NADH + H+ <=> L-4-Hydroxyglutamate semialdehyde + NAD+ + H2O (R05051, EC 1.2.1.88). Catalysed by RHH-type transcriptional regulator, proline utilization regulon repressor / proline dehydrogenase / delta 1-pyrroline-5-carboxylate dehydrogenase: putA.
* (4R)-4-Hydroxy-2-oxoglutarate <=> L-erythro-4-Hydroxyglutamate. D-Aspartate + (4R)-4-Hydroxy-2-oxoglutarate <=> Oxaloacetate + L-erythro-4-Hydroxyglutamate (R05053, EC 2.6.1.21). Catalysed by D-alanine transaminase: DS731_11745.
* L-Serine + Glyoxylate <=> Glycine + Hydroxypyruvate. L-Serine + Pyruvate <=> Hydroxypyruvate + L-Alanine (R00585, EC 2.6.1.51). Catalysed by alanine-glyoxylate transaminase / serine-glyoxylate transaminase / serine-pyruvate transaminase: DS731_10910.
* Hydroxypyruvate <=> 2-Hydroxy-3-oxopropanoate (R01394, EC 5.3.1.22). Catalysed by hydroxypyruvate isomerase: DS731_01200, DS731_01205, DS731_19250.
* Glycine <=> L-2-Amino-3-oxobutanoic acid. Acetyl-CoA + Glycine <=> CoA + L-2-Amino-3-oxobutanoic acid (R00371, EC 2.3.1.29). Catalysed by glycine C-acetyltransferase: DS731_00330.
* L-Threonine <=> L-2-Amino-3-oxobutanoic acid. L-Threonine + NAD+ <=> L-2-Amino-3-oxobutanoic acid + NADH + H+ (R01465, EC 1.1.1.103). Catalysed by threonine 3-dehydrogenase: DS731_00335.
* alpha-Aminopropiononitrile <=> Alanine. alpha-Aminopropiononitrile + 2 H2O <=> Alanine + Ammonia (R03542, EC 3.5.5.1). Catalysed by nitrilase: DS731_01015, DS731_20315.
* gamma-Amino-gamma-cyanobutanoate <=> Glutamate. gamma-Amino-gamma-cyanobutanoate + 2 H2O <=> Glutamate + Ammonia (R01887, EC 3.5.5.1). Catalysed by nitrilase: DS731_01015, DS731_20315.
* L-Aspartate <=> D-Aspartate (R00491, EC 5.1.1.13). Catalysed by aspartate racemase: DS731_04650.
* Pyruvate <=> (S)-Lactate. (S)-Lactate + 2 Ferricytochrome c <=> Pyruvate + 2 Ferrocytochrome c + 2 H+ (R00196, EC 1.1.2.3). Catalysed by L-lactate dehydrogenase (cytochrome): DS731_00700.
* Acetate <=> Acetyl adenylate. ATP + Acetate <=> Diphosphate + Acetyl adenylate (R00316, EC 6.2.1.1). Catalysed by acetyl-CoA synthetase: acs.
* Acetyl adenylate <=> Acetyl-CoA. Acetyl adenylate + CoA <=> AMP + Acetyl-CoA (R00236, EC 6.2.1.1). Catalysed by acetyl-CoA synthetase: acs.
* Acetaldehyde <=> Acetate. Acetaldehyde + NAD+ + H2O <=> Acetate + NADH + H+ (R00710, EC 1.2.1.3). Catalysed by aldehyde dehydrogenase (NAD+): DS731_12785, DS731_18425.
* Acetaldehyde <=> Acetate. Acetaldehyde + NADP+ + H2O <=> Acetate + NADPH + H+ (R00711, EC 1.2.1.-). Catalysed by aldehyde dehydrogenase: DS731_19910.
* Pyruvate <=> Acetyl-CoA. Pyruvate + CoA + NAD+ <=> Acetyl-CoA + CO2 + NADH + H+ (R00209, EC 1.2.1.104). Catalysed by pyruvate dehydrogenase E1 component: aceE (DS731_15455); dihydrolipoyl dehydrogenase: lpdA; pyruvate dehydrogenase E2 component (dihydrolipoyllysine-residue acetyltransferase): aceF (DS731_15450).
* Pyruvate <=> (R)-Lactate. (R)-Lactate + NAD+ <=> Pyruvate + NADH + H+ (R00704, EC 1.1.1.28). Catalysed by D-lactate dehydrogenase (quinone): DS731_01550, DS731_17145; D-lactate dehydrogenase: DS731_10575.
* Pyruvate <=> L-Cysteine. L-Cysteine + H2O <=> Hydrogen sulfide + Pyruvate + Ammonia (R00782, EC 4.4.1.13). Catalysed by cysteine-S-conjugate beta-lyase: DS731_11295, DS731_16240.
* L-Cystine <=> Thiocysteine. L-Cystine + H2O <=> Pyruvate + Ammonia + Thiocysteine (R02408, EC 4.4.1.13). Catalysed by cysteine-S-conjugate beta-lyase: DS731_11295, DS731_16240.
* L-Cysteate <=> 3-Sulfopyruvate. L-Cysteate + 2-Oxoglutarate <=> 3-Sulfopyruvate + L-Glutamate (R02433, EC 2.6.1.1). Catalysed by aspartate aminotransferase: DS731_11670.
* Pyruvate <=> D-Alanine. D-Alanine + 2-Oxoglutarate <=> Pyruvate + D-Glutamate (R01148, EC 2.6.1.21). Catalysed by D-alanine transaminase: DS731_11745.
* D-Alanine <=> D-Alanyl-D-alanine. ATP + 2 D-Alanine <=> ADP + Orthophosphate + D-Alanyl-D-alanine (R01150, EC 6.3.2.4). Catalysed by D-alanine-D-alanine ligase: DS731_15615.
* Pyruvate <=> D-Alanine. D-Amino acid + Pyruvate <=> 2-Oxo acid + D-Alanine (R01344, EC 2.6.1.21). Catalysed by D-alanine transaminase: DS731_11745.
* Pyruvate <=> Mercaptopyruvate. Mercaptopyruvate + Thioredoxin <=> Hydrogen sulfide + Pyruvate + Thioredoxin disulfide (R03105, EC 2.8.1.2). Catalysed by thiosulfate/3-mercaptopyruvate sulfurtransferase: DS731_11255.
* 3-Sulfinylpyruvate <=> 3-Sulfino-L-alanine. 3-Sulfino-L-alanine + 2-Oxoglutarate <=> 3-Sulfinylpyruvate + L-Glutamate (R02619, EC 2.6.1.1). Catalysed by aspartate aminotransferase: DS731_11670.
* L-Cysteine + [Enzyme]-cysteine <=> [Enzyme]-S-sulfanylcysteine. [Enzyme]-cysteine + L-Cysteine <=> [Enzyme]-S-sulfanylcysteine + L-Alanine (R07460, EC 2.8.1.7). Catalysed by cysteine desulfurase: DS731_14695.
* 3-Sulfino-L-alanine <=> Hypotaurine. 3-Sulfino-L-alanine <=> Hypotaurine + CO2 (R02466, EC 4.1.1.15). Catalysed by glutamate decarboxylase: panP.
* Taurine <=> L-Cysteate. L-Cysteate <=> Taurine + CO2 (R01682, EC 4.1.1.15). Catalysed by glutamate decarboxylase: panP.
* Pyruvate <=> (R)-Lactate. (R)-Lactate + Quinone <=> Pyruvate + Hydroquinone (R11591, EC 1.1.5.12). Catalysed by D-lactate dehydrogenase (quinone): DS731_01550, DS731_17145.
* Mercaptopyruvate <=> L-Cysteine. L-Cysteine + 2-Oxoglutarate <=> Mercaptopyruvate + Glutamate (R00896, EC 2.6.1.1). Catalysed by aspartate aminotransferase: DS731_11670.
* Phosphoenolpyruvate <=> Pyruvate. Nucleoside triphosphate + Pyruvate <=> NDP + Phosphoenolpyruvate (R02320, EC 2.7.1.40). Catalysed by pyruvate kinase: pyk.
* Oxaloacetate <=> L-Aspartate. L-Aspartate + H2O + Oxygen <=> Oxaloacetate + Ammonia + Hydrogen peroxide (R00357, EC 1.4.3.16). Catalysed by L-aspartate oxidase: nadB.
* Oxaloacetate <=> Pyruvate. Oxaloacetate + 2 Sodium cation <=> Pyruvate + CO2 + 2 Sodium cation (R12212, EC 7.2.4.2). Catalysed by oxaloacetate decarboxylase (Na+ extruding) subunit alpha: oadA (DS731_06850); oxaloacetate decarboxylase (Na+ extruding) subunit gamma: DS731_06845; carboxybiotin decarboxylase: DS731_06855.
* Glyoxylate <=> Glycolate. Glycolate + NAD+ <=> Glyoxylate + NADH + H+ (R00717, EC 1.1.1.29). Catalysed by glycerate dehydrogenase: DS731_21350.
* 2-Oxoglutarate <=> Succinyl-CoA. 2-Oxoglutarate + CoA + NAD+ <=> Succinyl-CoA + CO2 + NADH + H+ (R08549, EC 1.2.1.105). Catalysed by 2-oxoglutarate dehydrogenase E1 component: DS731_10435; dihydrolipoyl dehydrogenase: lpdA; 2-oxoglutarate dehydrogenase E2 component (dihydrolipoamide succinyltransferase): odhB.
* 5'-Methylthioadenosine <=> 5'-S-Methyl-5'-thioinosine. 5'-Methylthioadenosine + H2O <=> 5'-S-Methyl-5'-thioinosine + Ammonia (R09660, EC 3.5.4.31). Catalysed by 5-methylthioadenosine/S-adenosylhomocysteine deaminase: DS731_01945.
* 2-Methylprop-2-enoyl-CoA <=> (S)-3-Hydroxyisobutyryl-CoA. 2-Methylprop-2-enoyl-CoA + H2O <=> (S)-3-Hydroxyisobutyryl-CoA (R04224, EC 4.2.1.17). Catalysed by 3-hydroxyacyl-CoA dehydrogenase / enoyl-CoA hydratase / 3-hydroxybutyryl-CoA epimerase: fadJ; 3-hydroxyacyl-CoA dehydrogenase / enoyl-CoA hydratase / 3-hydroxybutyryl-CoA epimerase / enoyl-CoA isomerase: fadB.
* (S)-3-Hydroxyisobutyrate <=> (S)-Methylmalonate semialdehyde. (S)-3-Hydroxyisobutyrate + NAD+ <=> (S)-Methylmalonate semialdehyde + NADH + H+ (R05066, EC 1.1.1.31). Catalysed by 3-hydroxyisobutyrate dehydrogenase: mmsB (DS731_10610).
* (S)-Methylmalonate semialdehyde <=> Propanoyl-CoA. (S)-Methylmalonate semialdehyde + CoA + NAD+ <=> Propanoyl-CoA + CO2 + NADH + H+ (R00935, EC 1.2.1.27). Catalysed by malonate-semialdehyde dehydrogenase (acetylating) / methylmalonate-semialdehyde dehydrogenase: DS731_10595.
* (S)-Methylmalonate semialdehyde <=> Methylmalonate. (S)-Methylmalonate semialdehyde + NAD+ + H2O <=> Methylmalonate + NADH + H+ (R03869, EC 1.2.1.3). Catalysed by aldehyde dehydrogenase (NAD+): DS731_12785, DS731_18425.
* 2-Methylpropanoyl-CoA <=> [Dihydrolipoyllysine-residue (2-methylpropanoyl)transferase] S-(2-methylpropanoyl)dihydrolipoyllysine. 2-Methylpropanoyl-CoA + Enzyme N6-(dihydrolipoyl)lysine <=> CoA + [Dihydrolipoyllysine-residue (2-methylpropanoyl)transferase] S-(2-methylpropanoyl)dihydrolipoyllysine (R02662, EC 2.3.1.168). Catalysed by 2-oxoisovalerate dehydrogenase E2 component (dihydrolipoyl transacylase): DS731_10890.
* (9Z,12Z,15Z)-Octadecatrienoic acid <=> Phosphatidylcholine. Phosphatidylcholine + H2O <=> 1-Acyl-sn-glycero-3-phosphocholine + (9Z,12Z,15Z)-Octadecatrienoic acid (R07859, EC 3.1.1.4). Catalysed by phospholipase A1/A2: DS731_14550; TAG lipase / steryl ester hydrolase / phospholipase A2 / LPA acyltransferase: DS731_13700.
* Phosphatidylcholine <=> Phosphatidate. Phosphatidylcholine + H2O <=> Phosphatidate + Choline (R01310, EC 3.1.4.4). Catalysed by phospholipase D1/2: DS731_17275.
* (9Z,12Z,15Z)-Octadecatrienoic acid <=> Phosphatidylcholine. Phosphatidylcholine + H2O <=> 2-Acyl-sn-glycero-3-phosphocholine + (9Z,12Z,15Z)-Octadecatrienoic acid (R07860, EC 3.1.1.32). Catalysed by phospholipase A1/A2: DS731_14550.
* Phenylpyruvate <=> 2-Hydroxyphenylacetate. Phenylpyruvate + Oxygen <=> 2-Hydroxyphenylacetate + CO2 (R01372, EC 1.13.11.27). Catalysed by 4-hydroxyphenylpyruvate dioxygenase: hppD.
* D-Phenylalanine <=> Phenylpyruvate. D-Phenylalanine + 2-Oxoglutarate <=> Phenylpyruvate + D-Glutamate (R01582, EC 2.6.1.21). Catalysed by D-alanine transaminase: DS731_11745.
* 2-Phenylacetamide <=> Phenylacetic acid. 2-Phenylacetamide + H2O <=> Phenylacetic acid + Ammonia (R02540, EC 3.5.1.4). Catalysed by amidase: DS731_04870.
* 2,5-Dihydroxybenzoate <=> Maleylpyruvate. 2,5-Dihydroxybenzoate + Oxygen <=> Maleylpyruvate (R02656, EC 1.13.11.4). Catalysed by gentisate 1,2-dioxygenase: gtdA (DS731_05675).
* 3-Fumarylpyruvate <=> Fumarate + Pyruvate. 3-Fumarylpyruvate + H2O <=> Fumarate + Pyruvate (R01085, EC 3.7.1.20). Catalysed by fumarylpyruvate hydrolase: DS731_05680.
* L-Phenylalanine <=> 2-Phenylacetamide. L-Phenylalanine + Oxygen <=> 2-Phenylacetamide + CO2 (R00698, EC 1.11.1.21). Catalysed by catalase-peroxidase: katG (DS731_14570).
* L-Phenylalanine <=> L-Tyrosine. Tetrahydrobiopterin + L-Phenylalanine + Oxygen <=> Dihydrobiopterin + L-Tyrosine + H2O (R01795, EC 1.14.16.1). Catalysed by phenylalanine-4-hydroxylase: DS731_06905.
